One subsystem of EMBL GEMs Pyramidobacter piscolens W5455, a genome-scale metabolic model of Pyramidobacter piscolens W5455: 3 reactions.
The model file names no subsystems; reactions are grouped by the subsystem or pathway that their identifiers have in BiGG, VMH, KEGG or MetaCyc, so a group may be only a fragment of its pathway.

- Dihydroneopterin -> Glycolaldehyde + 2 Amino 4 hydroxy 6 hydroxymethyl 7 8 dihydropteridine in the cytosol. Dihydroneopterin aldolase, no gene assigned.
- 4-Aminobenzoate + 2 Amino 4 hydroxy 6 hydroxymethyl 7 8 dihydropteridine -> Dihydropteroate + H2O in the cytosol. Dihydropteroate synthase, no gene assigned.
- Chorismate + Ammonium -> 4-amino-4-deoxychorismate + H2O in the cytosol. PABB (EC 2.6.1.85), no gene assigned.

Subsystem: Folate biosynthesis